AGORA2 Staphylococcus epidermidis M0881: Propanoate metabolism
Organism: Staphylococcus epidermidis M0881
10 reactions and 17 genes.

1. 2-Hydroxybutyrate:NAD+ Oxidoreductase, EC 1.1.1.27
   2-Hydroxybutyrate + NAD+ ⇌ 2-Oxobutanoate + H+ + NADH  (cytosol)
   Genes: B467_RS02885 or EQW00_RS01975 [WP_001830650.1]

2. 2-Oxobutanoate formate lyase, EC 2.3.1.54
   2-Oxobutanoate + CoA → Formate + Propanoyl-CoA  (cytosol)
   Genes: B467_RS01965

3. Phosphate acetyltransferase, EC 2.3.1.8
   phosphate + Propanoyl-CoA → CoA + Propanoyl phosphate  (cytosol)
   Genes: WP_002445772.1 or B467_RS11875

4. Propionate kinase, EC 2.7.2.1
   ADP + Propanoyl phosphate ⇌ ATP + Propionate  (cytosol)
   Genes: B467_RS06655 or EQW00_RS05755 [WP_001830869.1]

5. S 2 Methyl 3 oxopropanoyl CoA pyruvate carboxyltransferase
   (S)-methylmalonyl-CoA(5-) + Pyruvate ⇌ Oxaloacetate + Propanoyl-CoA  (cytosol)
   Genes: EQW00_RS08240 [WP_001830068.1] or B467_RS09040

6. Malonyl CoA pyruvate carboxytransferase
   Malonyl-CoA + Pyruvate ⇌ Acetyl-CoA + Oxaloacetate  (cytosol)
   Genes: B467_RS09040 or EQW00_RS08240 [WP_001830068.1]

7. Acetoacetyl Coenzyme A:Acetate Coa-Transferase, EC 6.2.1.16
   Acetoacetate + ATP + CoA → Acetoacetyl-CoA + AMP + Diphosphate  (cytosol)
   Genes: (B467_RS02105 or EQW00_RS10915 [WP_002438725.1] or B467_RS11945) and unknown gene

8. ATP:branched-chain-fatty-acid 1-phosphotransferase
   ATP + H+ + Isobutyrate, 2-Methylpropanoate ⇌ 2-Methylpropanoyl phosphate + ADP  (cytosol)
   Genes: WP_002956633.1 or WP_001832792.1

9. (S)-Methylmalonyl-CoA hydrolase
   H2O + (S)-methylmalonyl-CoA(5-) ⇌ Methylmalonate + CoA + H+  (cytosol)
   Genes: B467_RS05850

10. 3-Oxopropanoate:NADP+ oxidoreductase (decarboxylating, CoA-acetylating)
   CoA + 3-oxopropanoate + NADP+ ⇌ H+ + Malonyl-CoA + NADPH  (cytosol)
   Genes: EQW00_RS07295 [WP_001831123.1] or B467_RS08110

Genes: B467_RS02885, EQW00_RS01975, B467_RS02105, EQW00_RS10915, B467_RS11945, WP_002956633.1, WP_001832792.1, B467_RS09040, EQW00_RS08240, B467_RS05850, EQW00_RS07295, B467_RS08110, B467_RS01965, B467_RS06655, EQW00_RS05755, WP_002445772.1, B467_RS11875